Path2Models BMID000000142665: Tetracycline biosynthesis
Organism: Escherichia coli (strain 'clone D i14')
1 reaction and 4 genes.
The model assigns no subsystems; reactions are grouped by the KEGG pathway of their KEGG reaction, so a group may be only a fragment of its pathway. Arrows are two-way because the pipeline did not curate directions.

1. Acetyl-CoA:carbon-dioxide ligase (ADP-forming) (MNXR358_i), EC 6.4.1.2
   H(+) + malonyl-CoA(5-) + ADP + phosphate <=> acetyl-CoA(4-) + ATP + bicarbonate  (intracellular)
   Genes: i14_0205 or i14_2658 or i14_3693 or i14_3694

Genes: i14_0205, i14_2658, i14_3693, i14_3694